Methane metabolism in Fusobacterium animalis
Subsystem of 76859.52 (emmamglass/PATHGENN), a genome-scale metabolic model of Fusobacterium animalis. It holds 4 reactions and 5 genes.
The model file names no subsystems; reactions are grouped by the subsystem or pathway that their identifiers have in BiGG, VMH, KEGG or MetaCyc, so a group may be only a fragment of its pathway.
Identifiers like dax:FDQ92_14660 are KEGG genes, often of other species, which seem to stand in for this genome's matching genes.

- NADP + Formate → NADPH + CO2 in the cytosol. Formate dehydrogenase (NADP+) (EC 1.17.1.10, 1.2.1.43), encoded by dax:FDQ92_14660.
- Glycerone-phosphate + Glyceraldehyde3-phosphate ⇌ D-fructose-1,6-bisphosphate in the cytosol. Fructose-Bisphosphate Aldolase, Putative (EC 4.1.2.13), encoded by fne:FSDG_00042.
- D-fructose-1,6-bisphosphate + H2O ⇌ Phosphate + D-fructose-6-phosphate in the cytosol. Fructose-1,6-Bisphosphatase, Putative / D-Fructose-1,6-Bisphosphate 1-Phosphohydrolase, Putative / Fbpase, Putative (EC 3.1.3.11), encoded by fus:HMPREF0409_00787 or fnu:FN1159.
- ATP + D-fructose-6-phosphate ⇌ ADP + H+ + D-fructose-1,6-bisphosphate in the cytosol. Phosphofructokinase (EC 2.7.1.11), encoded by fus:HMPREF0409_01572.